ecoli_k12_genome (kshitijtandon/fisabio-gapseq-workshop): 4-aminobutanoate degradation III
Organism: an organism or community that the file does not name
5 reactions and 9 genes.

reaction | equation | compartment | EC | gene rule | PMID
rxn00657_c0: beta-alanine:2-oxoglutarate aminotransferase | 2-Oxoglutarate + beta-Alanine <=> L-Glutamate + 3-Oxopropanoate | cytosol | 2.6.1.19 | NP_417148.1 | -
rxn01204_c0: 4-Aminobutanoate:2-oxoglutarate aminotransferase | 2-Oxoglutarate + GABA <=> L-Glutamate + 4-Oxobutanoate | cytosol | 2.6.1.19 | NP_417148.1 | -
rxn00508_c0: Succinate-semialdehyde:NAD+ oxidoreductase | H2O + NAD + 4-Oxobutanoate => 2 H+ + NADH + Succinate | cytosol | 1.2.1.24 | NP_414846.1 or NP_415816.1 or NP_415903.4 or NP_415933.1 or NP_415961.1 or NP_416042.2 or NP_417147.1 or NP_418045.4 | -
rxn00509_c0: Succinate-semialdehyde:NADP+ oxidoreductase | H2O + NADP + 4-Oxobutanoate => 2 H+ + NADPH + Succinate | cytosol | 1.2.1.79 | NP_414846.1 or NP_415816.1 or NP_415903.4 or NP_415933.1 or NP_415961.1 or NP_416042.2 or NP_417147.1 or NP_418045.4 | -
rxn38971_c0: 4-hydroxybutanoate:NADP+ oxidoreductase | H+ + NADPH + 4-Oxobutanoate => NADP + 4-Hydroxybutanoate | cytosol | 1.2.1.16 | NP_414846.1 or NP_415816.1 or NP_415903.4 or NP_415933.1 or NP_415961.1 or NP_416042.2 or NP_417147.1 | -